A KEGG organism pathway
Organism: Nitratidesulfovibrio vulgaris Hildenborough (Prokaryotes > Bacteria > Thermodesulfobacteriota > Nitratidesulfovibrio)
The steps and any description are KEGG's general ones. This genome's genes are matched to them by orthology.

Reactions
L-Glutamate <=> Ammonia + 2-Oxoglutarate. L-Glutamate + NAD+ + H2O <=> 2-Oxoglutarate + Ammonia + NADH + H+ (R00243, EC 1.4.1.2). Catalysed by glutamate dehydrogenase: DVU_0964.
L-Glutamate <=> Ammonia + 2-Oxoglutarate. L-Glutamate + NADP+ + H2O <=> 2-Oxoglutarate + Ammonia + NADPH + H+ (R00248, EC 1.4.1.13). Catalysed by glutamate synthase (NADPH) large chain: DVU_3291; glutamate synthase (NADPH) small chain: DVU_1613, gltA (DVU_2476).
L-Glutamine + 2-Oxoglutarate => L-Glutamate. 2 L-Glutamate + NADP+ <=> L-Glutamine + 2-Oxoglutarate + NADPH + H+ (R00114, EC 1.4.1.13). Catalysed by glutamate synthase (NADPH) large chain: DVU_3291; glutamate synthase (NADPH) small chain: DVU_1613, gltA.
L-Glutamate => L-Glutamine. ATP + L-Glutamate + Ammonia <=> ADP + Orthophosphate + L-Glutamine (R00253, EC 6.3.1.2). Catalysed by glutamine synthetase: glnN (DVU_1258), glnA (DVU_3392).
L-Glutamine => Ammonia + L-Glutamate. L-Glutamine + H2O <=> L-Glutamate + Ammonia (R00256, EC 3.5.1.2, 6.3.5.5). Catalysed by carbamoyl-phosphate synthase large subunit: carB (DVU_0162); carbamoyl-phosphate synthase small subunit: carA (DVU_3113); phosphoribosylformylglycinamidine synthase subunit PurQ / glutaminase: purQ (DVU_1622).
L-Glutamine => Carbamoyl phosphate. 2 ATP + L-Glutamine + HCO3- + H2O <=> 2 ADP + Orthophosphate + L-Glutamate + Carbamoyl phosphate (R00575, EC 6.3.5.5). Catalysed by carbamoyl-phosphate synthase large subunit: carB; carbamoyl-phosphate synthase small subunit: carA.
L-Glutamine => D-Glucosamine 6-phosphate. L-Glutamine + D-Fructose 6-phosphate <=> L-Glutamate + D-Glucosamine 6-phosphate (R00768, EC 2.6.1.16). Catalysed by glutamine---fructose-6-phosphate transaminase (isomerizing): glmS (DVU_3156).
L-Glutamine => 5-Phosphoribosylamine. 5-Phosphoribosylamine + Diphosphate + L-Glutamate <=> L-Glutamine + 5-Phospho-alpha-D-ribose 1-diphosphate + H2O (R01072, EC 2.4.2.14). Catalysed by amidophosphoribosyltransferase: purF (DVU_0161).
(S)-1-Pyrroline-5-carboxylate <=> L-Glutamate. (S)-1-Pyrroline-5-carboxylate + NAD+ + 2 H2O <=> L-Glutamate + NADH + H+ (R00707, EC 1.2.1.88). Catalysed by RHH-type transcriptional regulator, proline utilization regulon repressor / proline dehydrogenase / delta 1-pyrroline-5-carboxylate dehydrogenase: putA (DVU_3319).
(S)-1-Pyrroline-5-carboxylate <=> L-Glutamate. (S)-1-Pyrroline-5-carboxylate + NADP+ + 2 H2O <=> L-Glutamate + NADPH + H+ (R00708, EC 1.2.1.88). Catalysed by RHH-type transcriptional regulator, proline utilization regulon repressor / proline dehydrogenase / delta 1-pyrroline-5-carboxylate dehydrogenase: putA.
Pyruvate => L-Alanine. L-Alanine + NAD+ + H2O <=> Pyruvate + Ammonia + NADH + H+ (R00396, EC 1.4.1.1). Catalysed by alanine dehydrogenase: ald (DVU_0571).
L-Alanine => Pyruvate. L-Alanine + Glyoxylate <=> Pyruvate + Glycine (R00369, EC 2.6.1.44). Catalysed by alanine-glyoxylate transaminase / serine-glyoxylate transaminase / serine-pyruvate transaminase: DVU_3121.
L-Aspartate <=> Oxaloacetate. L-Aspartate + 2-Oxoglutarate <=> Oxaloacetate + L-Glutamate (R00355, EC 2.6.1.1). Catalysed by aspartate aminotransferase: aspB (DVU_3223); aspartate aminotransferase: DVU_0841.
L-Aspartate => Oxaloacetate. L-Aspartate + H2O + Oxygen <=> Oxaloacetate + Ammonia + Hydrogen peroxide (R00357, EC 1.4.3.16). Catalysed by L-aspartate oxidase: nadB (DVU_1809), DVU_3091.
L-Asparagine => L-Aspartate. L-Asparagine + H2O <=> L-Aspartate + Ammonia (R00485, EC 3.5.1.1). Catalysed by L-asparaginase / beta-aspartyl-peptidase: DVU_2242.
L-Aspartate => Fumarate. L-Aspartate <=> Fumarate + Ammonia (R00490, EC 4.3.1.1). Catalysed by aspartate ammonia-lyase: DVU_1766, aspA (DVU_1871).
L-Aspartate <=> L-Asparagine. ATP + L-Aspartate + L-Glutamine + H2O <=> AMP + Diphosphate + L-Asparagine + L-Glutamate (R00578, EC 6.3.5.4). Catalysed by asparagine synthase (glutamine-hydrolysing): DVUA0073, DVU_3014.
L-Aspartate => N6-(1,2-Dicarboxyethyl)-AMP. GTP + IMP + L-Aspartate <=> GDP + Orthophosphate + N6-(1,2-Dicarboxyethyl)-AMP (R01135, EC 6.3.4.4). Catalysed by adenylosuccinate synthase: purA (DVU_3204).
N6-(1,2-Dicarboxyethyl)-AMP => Fumarate. N6-(1,2-Dicarboxyethyl)-AMP <=> Fumarate + AMP (R01083, EC 4.3.2.2). Catalysed by adenylosuccinate lyase: purB (DVU_2942).
L-Aspartate => N-Carbamoyl-L-aspartate. Carbamoyl phosphate + L-Aspartate <=> Orthophosphate + N-Carbamoyl-L-aspartate (R01397, EC 2.1.3.2). Catalysed by aspartate carbamoyltransferase catalytic subunit: pyrB (DVU_2901).
L-Aspartate => N-(L-Arginino)succinate. ATP + L-Citrulline + L-Aspartate <=> AMP + Diphosphate + N-(L-Arginino)succinate (R01954, EC 6.3.4.5). Catalysed by argininosuccinate synthase: argG (DVU_1095).
N-(L-Arginino)succinate => Fumarate. N-(L-Arginino)succinate <=> Fumarate + L-Arginine (R01086, EC 4.3.2.1). Catalysed by argininosuccinate lyase: argH (DVU_1094).

The pathway described above: Alanine, aspartate and glutamate metabolism - Nitratidesulfovibrio vulgaris Hildenborough
KEGG pathway dvu00250
Class: Metabolism > Amino acid metabolism
